2173.0 (lanl/friendlyNets): Porphyrin and chlorophyll metabolism
Organism: Methanobrevibacter smithii
33 reactions and 27 genes.
The model file names no subsystems; reactions are grouped by the subsystem or pathway that their identifiers have in BiGG, VMH, KEGG or MetaCyc, so a group may be only a fragment of its pathway.

1. 5-aminolevulinate hydro-lyase (adding 5-aminolevulinate and cyclizing; porphobilinogen-forming), EC 4.2.1.24
   2 5-Aminolevulinate -> 2 H2O + H+ + Porphobilinogen  (cytosol)
   Genes: BDF82296.1

2. porphobilinogen:(4-[2-carboxyethyl]-3-[carboxymethyl]pyrrol-2-yl)methyltransferase (hydrolysing), EC 2.5.1.61, 4.3.1.8
   4 Porphobilinogen + H2O -> Hydroxymethylbilane + 4 NH3  (cytosol)
   Genes: BDF82498.1

3. Hydroxymethylbilane hydro-lyase(cyclizing), EC 4.2.1.75
   Hydroxymethylbilane <-> UroporphyrinogenIII + H2O  (cytosol)
   Genes: BDF82268.1

4. S-Adenosyl-L-methionine:uroporphyrin-III C-methyltransferase, EC 1.3.1.76
   Precorrin 2 + NAD <-> Sirohydrochlorin + NADH + 2 H+  (cytosol)
   Genes: BDF82593.1

5. sirohydrochlorin cobalt-lyase, EC 4.99.1.3
   Co2+ + Sirohydrochlorin <-> Cobalt-precorrin 2 + 2 H+  (cytosol)
   Genes: BDF82915.1 or BDF82914.1

6. S-adenosyl-L-methionine:cobalt-factor-II C20-methyltransferase, EC 2.1.1.151
   S-Adenosyl-L-methionine + Cobalt-precorrin 2 <-> Cobalt-factor III + S-Adenosyl-homocysteine + H+  (cytosol)
   Genes: BDF82980.1

7. cobalt-precorrin-4 methyltransferase, EC 2.1.1.133
   S-Adenosyl-L-methionine + Cobalt-precorrin 4 <-> S-Adenosyl-homocysteine + Cobalt-precorrin 5 + H+  (cytosol)
   Genes: BDF81961.1

8. S-adenosyl-L-methionine:cobalt-precorrin-5B (C1)-methyltransferase, EC 2.1.1.195
   S-Adenosyl-L-methionine + Cobalt-precorrin 5B <-> Cobalt-precorrin 6 + S-Adenosyl-homocysteine + H+  (cytosol)
   Genes: BDF82457.1

9. precorrin-3B C17-methyltransferase, EC 2.1.1.131
   Cobalt-precorrin 3 + S-Adenosyl-L-methionine <-> S-Adenosyl-homocysteine + Cobalt-precorrin 4  (cytosol)
   Genes: BDF82907.1

10. rxn07588, EC 2.1.1.-, 2.1.1.132
   Cobalt-precorrin 6B + S-Adenosyl-L-methionine <-> S-Adenosyl-homocysteine + H+ + Cobalt-precorrin 7  (cytosol)
   Genes: BDF81828.1

11. S-adenosyl-L-methionine:cobalt-precorrin-7 C5-methyltransferase, EC 2.1.1.289
   S-Adenosyl-L-methionine + Cobalt-precorrin 7 <-> S-Adenosyl-homocysteine + H+ + Cobalt-precorrin 8  (cytosol)
   Genes: BDF82790.1

12. precorrin-8X methylmutase, EC 5.4.1.2, 5.4.99.60
   Cobalt-precorrin 8 + 2 H+ <-> Cobyrinate  (cytosol)
   Genes: BDF82868.1

13. cobyrinate:L-glutamine amido-ligase (ADP-forming), EC 6.3.5.11
   2 H2O + 2 ATP + 2 L-Glutamine + Cobyrinate -> 2 ADP + 2 Phosphate + 2 L-Glutamate + 2 H+ + Cob(II)yrinate diamide  (cytosol)
   Genes: BDF82839.1 or BDF82888.1

14. L-Glutamate:tRNA(Glu) ligase (AMP-forming), EC 6.1.1.17, 6.1.1.24
   tRNA-Glu + ATP + L-Glutamate -> L-Glutamyl-tRNA-Glu + PPi + AMP + H+  (cytosol)
   Genes: BDF82319.1 or BDF82319.1

15. L-glutamate-semialdehyde: NADP+ oxidoreductase(L-glutamyl-tRNA(Glu)-forming), EC 1.2.1.70
   NADPH + H+ + L-Glutamyl-tRNA-Glu <-> NADP + L-Glutamate1-semialdehyde + tRNA-Glu  (cytosol)
   Genes: BDF82592.1

16. (S)-4-Amino-5-oxopentanoate 4,5-aminomutase, EC 5.4.3.8
   5-Aminolevulinate <-> L-Glutamate1-semialdehyde  (cytosol)
   Genes: BDF82867.1

17. S-adenosyl-L-methionine:precorrin-7 C15-methyltransferase (C-12-decarboxylating), EC 2.1.1.196
   Cobalt-precorrin 7 + S-Adenosyl-L-methionine -> CO2 + S-Adenosyl-homocysteine + Cobalt-precorrin 8  (cytosol)
   Genes: BDF82790.1

18. precorrin-6A reductase, EC 1.3.1.54
   NADPH + H+ + Cobalt-precorrin 6 <-> NADP + Cobalt-precorrin 6B  (cytosol)
   Genes: BDF82515.1

19. cobalt-precorrin 5A acylhydrolase, EC 3.7.1.12
   H2O + Cobalt-precorrin 5 <-> Acetaldehyde + Cobalt-precorrin 5B  (cytosol)
   Genes: BDF82901.1

20. S-Adenosyl-L-methionine:uroporphyrin-III C-methyltransferase, EC 4.99.1.4
   Siroheme + 2 H+ <-> Sirohydrochlorin + Fe2+  (cytosol)
   Genes: BDF82593.1

21. adenosylcobyric acid synthase (glutamine-hydrolysing), EC 6.3.5.10
   Adenosyl cobyrinate diamide + 4 H2O + 4 ATP + 4 L-Glutamine -> 4 ADP + 4 Phosphate + 4 L-Glutamate + 4 H+ + Adenosylcobyric acid  (cytosol)
   Genes: BDF82210.1

22. adenosylcobyric acid:(R)-1-aminopropan-2-yl phosphate ligase, EC 6.3.1.10
   (R)-1-Aminopropan-2-yl phosphate + Adenosylcobyric acid + ATP -> Adenosyl cobinamide phosphate + ADP + Phosphate + H+  (cytosol)
   Genes: BDF82900.1

23. Adenosyl cobinamide phosphate guanyltransferase, EC 2.7.7.62
   GTP + Adenosyl cobinamide phosphate -> PPi + H+ + Adenosylcobinamide-GDP  (cytosol)

24. Adenosylcobalamin 5'-phosphate synthase, EC 2.7.8.26
   alpha-Ribazole + Adenosylcobinamide-GDP <-> Calomide + H+ + GMP  (cytosol)
   Genes: BDF82558.1

25. adenosylcobinamide amidohydrolase, EC 3.5.1.90
   1-Aminopropan-2-ol + Adenosylcobyric acid <-> Adenosyl cobinamide + H2O  (cytosol)
   Genes: BDF82445.1

26. Adenosyl cobinamide kinase, EC 2.7.1.156
   ATP + Adenosyl cobinamide -> ADP + H+ + Adenosyl cobinamide phosphate  (cytosol)

27. adenosylcobyric acid:(R)-1-aminopropan-2-ol ligase (ADP-forming), EC 6.3.1.10
   ATP + 1-Aminopropan-2-ol + Adenosylcobyric acid -> ADP + Phosphate + H+ + Adenosyl cobinamide  (cytosol)
   Genes: BDF82900.1

28. hydrogenobyrinic-acid-a,c-diamide:cobalt cobalt-ligase (ADP-forming), EC 6.6.1.2
   Hydrogenobyrinate diamide + H2O + ATP + Co2+ -> Cob(II)yrinate diamide + ADP + Phosphate + 2 H+  (cytosol)
   Genes: BDF82738.1 or BDF82116.1

29. Nicotinate-nucleotide:dimethylbenzimidazole phospho-D-ribosyltransferase, EC 2.4.2.21
   Dimethylbenzimidazole + Nicotinate ribonucleotide <-> Niacin + alpha-Ribazole 5'-phosphate + H+  (cytosol)
   Genes: BDF82824.1

30. alpha-ribazole 5-phosphate phosphatase, EC 3.1.3.73
   H2O + alpha-Ribazole 5'-phosphate -> Phosphate + alpha-Ribazole  (cytosol)

31. ATP:cobinamide Cobeta-adenosyltransferase, EC 2.5.1.17
   ATP + H+ + Cobinamide -> Triphosphate + Adenosyl cobinamide  (cytosol)

32. chlorophyllide-a:NADP+ 7,8-oxidoreductase, EC 1.3.1.33
   Divinylprotochlorophyllide + NADPH + H+ -> Divinyl chlorophyllide a + NADP  (cytosol)

33. 7(1)-hydroxychlorophyll-a:NAD+ oxidoreductase, EC 1.1.1.294
   NAD + 7(1)-Hydroxychlorophyll a -> NADH + H+ + Chlorophyll b  (cytosol)